One subsystem of SRR9205695.asm1 (Gibbons-Lab/2021_microbiome_course_data), a genome-scale metabolic model of an organism or community that the file does not name: 16 reactions and 21 genes.
The model file names no subsystems; reactions are grouped by the subsystem or pathway that their identifiers have in BiGG, VMH, KEGG or MetaCyc, so a group may be only a fragment of its pathway.

1. Aspartate kinase, EC 2.7.2.4
   L-Aspartate + ATP <=> 4-Phospho-L-aspartate + ADP  (cytosol)
   Genes: k141_37_127 or k141_39_411
   Rhea 23776, 23777; KEGG R00480; MetaNetX MNXR96085

2. Aspartate-semialdehyde dehydrogenase, EC 1.2.1.11
   L-Aspartate 4-semialdehyde + NADP+ + Phosphate <=> 4-Phospho-L-aspartate + H+ + NADPH  (cytosol)
   Genes: k141_39_422
   Rhea 24284, 24285; KEGG R02291; MetaNetX MNXR96039

3. L-allo-threonine dehydrogenase, EC 1.1.1.381
   L-Allo-threonine + NADP+ <=> L-2-Amino-3-oxobutanoate + H+ + NADPH  (cytosol)
   Genes: k141_62_90
   Rhea 30055, 30056; KEGG R10851; MetaNetX MNXR96121

4. Homoserine dehydrogenase (NADPH), EC 1.1.1.3
   L-Homoserine + NADP+ <=> L-Aspartate 4-semialdehyde + H+ + NADPH  (cytosol)
   Genes: k141_37_127 or k141_39_411
   Rhea 15761, 15762; KEGG R01775; MetaNetX MNXR100734

5. Dihydrodipicolinate synthase
   L-Aspartate 4-semialdehyde + Pyruvate => 2,3-Dihydrodipicolinate + 2 H2O + H+  (cytosol)
   Genes: k141_26_108
   Rhea 14845, 14846; MetaNetX MNXR125801

6. Dihydrodipicolinate reductase (NADPH), EC 1.3.1.26
   2,3-Dihydrodipicolinate + H+ + NADPH => NADP+ + 2,3,4,5-Tetrahydrodipicolinate  (cytosol)
   Genes: k141_37_176
   MetaNetX MNXR134418

7. Tetrahydrodipicolinate succinylase, EC 2.3.1.117
   H2O + Succinyl-CoA + 2,3,4,5-Tetrahydrodipicolinate => CoA + N-Succinyl-2-L-amino-6-oxoheptanedioate  (cytosol)
   Genes: k141_39_409 or k141_52_18
   Rhea 17325, 17326; KEGG R04365; MetaNetX MNXR104806

8. Succinyldiaminopimelate transaminase, EC 2.6.1.17
   2-Oxoglutarate + N-Succinyl-LL-2,6-diaminoheptanedioate <=> L-Glutamate + N-Succinyl-2-L-amino-6-oxoheptanedioate  (cytosol)
   Genes: k141_27_30 or k141_37_159 or k141_39_142 or k141_52_40 or k141_62_172
   Rhea 11960, 11961; KEGG R04475; MetaNetX MNXR104301

9. Homoserine kinase, EC 2.7.1.39
   ATP + L-Homoserine => ADP + H+ + O-Phospho-L-homoserine  (cytosol)
   Genes: k141_22_31
   Rhea 13985, 13986; KEGG R01771; MetaNetX MNXR100737

10. Threonine synthase, EC 4.2.3.1
   H2O + O-Phospho-L-homoserine => Phosphate + L-Threonine  (cytosol)
   Genes: k141_22_30 or k141_52_11
   Rhea 10840, 10841; KEGG R01466; MetaNetX MNXR104846

11. Threonine aldolase, EC 4.1.2.48, 4.1.2.5
   L-Threonine => Acetaldehyde + Glycine  (cytosol)
   Genes: k141_52_58
   Rhea 19625, 19626; KEGG R00751; MetaNetX MNXR104833

12. Phospho-L-threonine phosphatase (periplasmic), EC 3.1.3
   H2O + L-Threonine O-3-phosphate => Phosphate + L-Threonine  (periplasm)
   Genes: k141_45_44
   Rhea 30579, 30580; MetaNetX MNXR103332

13. Succinyl-diaminopimelate desuccinylase, EC 3.5.1.18
   H2O + N-Succinyl-LL-2,6-diaminoheptanedioate => LL-2,6-Diaminoheptanedioate + Succinate  (cytosol)
   Genes: k141_37_20
   Rhea 22608, 22609; KEGG R02734; MetaNetX MNXR104300

14. Diaminopimelate epimerase, EC 5.1.1.7
   LL-2,6-Diaminoheptanedioate <=> Meso-2,6-Diaminoheptanedioate  (cytosol)
   Genes: k141_34_23
   Rhea 15393, 15394; KEGG R02735; MetaNetX MNXR97143

15. Diaminopimelate decarboxylase, EC 4.1.1.20
   Meso-2,6-Diaminoheptanedioate + H+ => CO2 + L-Lysine  (cytosol)
   Genes: k141_37_70
   Rhea 15101, 15102; KEGG R00451; MetaNetX MNXR97141

16. L-allo-Threonine Aldolase
   L-Allo-threonine => Acetaldehyde + Glycine  (cytosol)
   Genes: k141_52_58

Subsystem: Threonine and Lysine Metabolism